One subsystem of Path2Models BMID000000142719, a genome-scale metabolic model of Pleurocapsa sp. PCC 7327: 21 reactions and 35 genes.
The model assigns no subsystems; reactions are grouped by the KEGG pathway of their KEGG reaction, so a group may be only a fragment of its pathway. Arrows are two-way because the pipeline did not curate directions.

- ADP + phosphate + succinyl-CoA(5-) <-> CoA + succinate(2-) + ATP in the intracellular. Succinate:CoA ligase (ADP-forming) (EC 6.2.1.4, 6.2.1.5), encoded by Ple7327_0602 or Ple7327_0603. KEGG R00405.
- H(+) + succinate(2-) + FAD <-> H(+) + FADH2 + fumarate(2-) in the intracellular. Succinate:(acceptor) oxidoreductase (EC 1.3.5.1, 1.3.99.1), encoded by Ple7327_4246 or Ple7327_4517. KEGG R00408.
- succinyl-CoA(5-) + (S)-malate <-> (S)-malyl-CoA + succinate(2-) in the intracellular. succinyl-CoA:malate CoA-transferase (EC 2.8.3.-), encoded by Ple7327_0602 or Ple7327_0603. KEGG R00406.
- H2O + cis-aconitate(3-) <-> isocitrate(3-) in the intracellular. isocitrate hydro-lyase (cis-aconitate-forming) (EC 4.2.1.3), encoded by Ple7327_1646. KEGG R01900.
- CO(2) + 2-oxoglutarate + NADPH <-> NADP(+) + isocitrate(3-) in the intracellular. Isocitrate:NADP+ oxidoreductase (decarboxylating) (EC 1.1.1.42), encoded by Ple7327_3076. KEGG R00267.
- (6R)-5,10-methylenetetrahydrofolate + NADP(+) <-> (6R)-5,10-methenyltetrahydrofolate + NADPH in the intracellular. 5,10-methylenetetrahydrofolate:NADP+ oxidoreductase (EC 1.5.1.5), encoded by Ple7327_2142. KEGG R01220.
- H2O + (6R)-5,10-methenyltetrahydrofolate <-> H(+) + 10-formyltetrahydrofolate(2-) in the intracellular. 5,10-Methenyltetrahydrofolate 5-hydrolase (decyclizing) (EC 3.5.4.9, 6.3.4.3), encoded by Ple7327_2142. KEGG R01655.
- ATP + formate + (6S)-5,6,7,8-tetrahydrofolate <-> 10-formyltetrahydrofolate(2-) + ADP + phosphate in the intracellular. Formate:tetrahydrofolate ligase (ADP-forming) (EC 3.5.4.9, 6.3.4.3), encoded by Ple7327_0781 or Ple7327_3923. KEGG R00943.
- H2O + cis-aconitate(3-) <-> citrate in the intracellular. citrate hydro-lyase (cis-aconitate-forming) (EC 4.2.1.3, 4.2.1.4), encoded by Ple7327_1646. KEGG R01325.
- CoA + citrate + ATP <-> acetyl-CoA(4-) + oxaloacetate + ADP + phosphate in the intracellular. acetyl-CoA:oxaloacetate C-acetyltransferase [(pro-S)-carboxymethyl-forming, ADP-phosphorylating] (EC 2.3.3.8, 4.1.3.6), encoded by Ple7327_3291. KEGG R00352.
- diphosphate(3-) + AMP + acetyl-CoA(4-) <-> CoA + acetate + ATP in the intracellular. Acetate:CoA ligase (AMP-forming) (EC 6.2.1.1), encoded by Ple7327_2392 or Ple7327_3116. KEGG R00235.
- acetyl phosphate(2-) + ADP <-> acetate + ATP in the intracellular. ATP:acetate phosphotransferase (EC 2.7.2.1, 2.7.2.15), encoded by Ple7327_3865. KEGG R00315.
- CoA + acetoacetyl-CoA(4-) <-> 2 acetyl-CoA(4-) in the intracellular. Acetyl-CoA:acetyl-CoA C-acetyltransferase (EC 2.3.1.16, 2.3.1.9), encoded by Ple7327_4011. KEGG R00238.
- H(+) + malonyl-CoA(5-) + ADP + phosphate <-> acetyl-CoA(4-) + ATP + bicarbonate in the intracellular. Acetyl-CoA:carbon-dioxide ligase (ADP-forming) (EC 6.4.1.2), encoded by Ple7327_0530 or Ple7327_2454 or Ple7327_3938 or Ple7327_4508. KEGG R00742.
- H(+) + CO(2) + reduced ferredoxin + acetyl-CoA(4-) <-> CoA + oxidized ferredoxin + pyruvate in the intracellular. pyruvate:ferredoxin 2-oxidoreductase (CoA-acetylating) (EC 1.2.7.-, 1.2.7.1), encoded by Ple7327_0090 or Ple7327_1260 or Ple7327_3112 or Ple7327_3185 or Ple7327_2008. KEGG R01196.
- 2 H(+) + CO(2) + 2 reduced ferredoxin + succinyl-CoA(5-) <-> CoA + 2 oxidized ferredoxin + 2-oxoglutarate in the intracellular. 2-oxoglutarate:ferredoxin oxidoreductase (decarboxylating) (EC 1.2.7.3), encoded by Ple7327_1260. KEGG R01197.
- H2O + pyruvate + ATP <-> 2 H(+) + AMP + phosphoenolpyruvate + phosphate in the intracellular. ATP:pyruvate,water phosphotransferase (EC 2.7.9.2), encoded by Ple7327_0485 or Ple7327_0870 or Ple7327_1985 or Ple7327_2004 or Ple7327_0178 or Ple7327_1458. KEGG R00199.
- H(+) + oxaloacetate + phosphate <-> CO(2) + H2O + phosphoenolpyruvate in the intracellular. phosphate:oxaloacetate carboxy-lyase (adding phosphate;phosphoenolpyruvate-forming) (EC 4.1.1.31), encoded by Ple7327_1687 or Ple7327_4601. KEGG R00345.
- H(+) + NADH(2-) + oxaloacetate <-> NAD(+) + (S)-malate in the intracellular. (S)-malate:NAD+ oxidoreductase (EC 1.1.1.299, 1.1.1.37, 1.1.1.38), encoded by Ple7327_1935. KEGG R00342.
- H(+) + NADH(2-) + acetoacetyl-CoA(4-) <-> (S)-3-hydroxybutanoyl-CoA(4-) + NAD(+) in the intracellular. (S)-3-Hydroxybutanoyl-CoA:NAD+ oxidoreductase (EC 1.1.1.157, 1.1.1.211, 1.1.1.35), encoded by Ple7327_3128. KEGG R01975.
- H(+) + NADH(2-) + (6R)-5,10-methylenetetrahydrofolate <-> 5-methyltetrahydrofolate(2-) + NAD(+) in the intracellular. 5-methyltetrahydrofolate:NAD+ oxidoreductase (EC 1.5.1.20), encoded by Ple7327_1374 or Ple7327_2019. KEGG R07168.

Subsystem: Carbon fixation pathways in prokaryotes